Pathway: Sesquiterpenoid and triterpenoid biosynthesis - Pandoraea pnomenusa
KEGG pathway prb00909
Organism: Pandoraea pnomenusa (Prokaryotes > Bacteria > Betaproteobacteria > Pandoraea)
Derived from the reference map by orthology, which does not show that the pathway is active here.
Class: Metabolism > Metabolism of terpenoids and polyketides

[Reactions]
Squalene <=> Diploptene (R07322, EC 5.4.99.17). Catalysed by squalene-hopene/tetraprenyl-beta-curcumene cyclase: X636_17400.
Squalene => Diplopterol. Squalene + H2O <=> Diplopterol (R07323, EC 4.2.1.129). Catalysed by squalene-hopene/tetraprenyl-beta-curcumene cyclase: X636_17400.
